Model Exported from COBRA Toolbox (sybirg/S12_gem): octanoyl-[acyl-carrier protein] biosynthesis (mitochondria, yeast)
Organism: an organism or community that the file does not name
5 reactions and 10 genes.

1. butyryl-[acp]:malonyl-[acyl-carrier protein] C-acyltransferase (decarboxylating);3-oxo-hexanoyl-[acp] synthase;3-oxoacyl-[acyl-carrier-protein] synthase;beta-ketohexanoyl-[acp] synthase (RXN-9516)
   Butyryl-ACP + Malonyl-acyl-carrierprotein- + H+ -> 3-Oxohexanoyl-[acp] + Acyl carrier protein + CO2  (unknownCompartment1)
   Genes: RPPX_RS00995

2. malonyl CoA-acyl carrier protein transacylase;[acyl-carrier-protein] S-malonyltransferase;[acp] S-malonyltransferase;malonyl-CoA:ACP transacylase;[acyl-carrier protein] S-malonyltransferase;malonyl CoA-acyl carrier protein transacylase, mitochondrial;malonyl-CoA:[acyl-carrier protein] S-malonyltransferase (MALONYL-COA-ACP-TRANSACYL-RXN)
   Acyl carrier protein + malonyl-CoA -> CoA + Malonyl-acyl-carrierprotein-  (unknownCompartment1)
   Genes: RPPX_RS17035

3. acetoacetyl-[acp] synthase;3-oxoacyl-[acyl-carrier-protein] synthase (3-OXOACYL-ACP-SYNTH-BASE-RXN)
   Acetyl-ACP + Malonyl-acyl-carrierprotein- + H+ -> Acyl carrier protein + Acetoacetyl-ACP + CO2  (unknownCompartment1)
   Genes: RPPX_RS00995 or RPPX_RS17050

4. acetoacetyl-[acp] reductase;acetoacyl-[acp] reductase;acetoacetyl-[acyl-carrier-protein]:NADPH+ oxidoreductase;acetoacetyl-[acyl-carrier protein] reductase;3-oxoacyl-[acyl-carrier-protein] reductase (RXN-9514)
   Acetoacetyl-ACP + NADPH + H+ -> Beta-3-hydroxybutyryl-ACPs + NADP+  (unknownCompartment1)
   Genes: RPPX_RS05570 or RPPX_RS06300 or RPPX_RS09655 or RPPX_RS17040 or RPPX_RS19690 or RPPX_RS24125

5. 3-hydroxyacyl-ACP dehydratase, mitochondrial;(3R)-3-hydroxybutanoyl-[acyl-carrier-protein] dehydrase;(R)-3-hydroxybutanoyl-[acyl-carrier protein] hydro-lyase;(R)-3-hydroxybutanoyl-[acp] dehydratase;(3R)-3-hydroxybutanoyl-[acyl-carrier protein] dehydratase (4.2.1.58-RXN)
   Beta-3-hydroxybutyryl-ACPs -> Crotonyl-ACPs + H2O  (unknownCompartment1)
   Genes: RPPX_RS15450

Genes: RPPX_RS00995, RPPX_RS15450, RPPX_RS17050, RPPX_RS17035, RPPX_RS05570, RPPX_RS06300, RPPX_RS09655, RPPX_RS17040, RPPX_RS19690, RPPX_RS24125